Valine, leucine and isoleucine biosynthesis in an organism or community that the file does not name
Subsystem of gapfilled_cpd10515_c0 (C-CoMP-STC/GEM-mit1002), a genome-scale metabolic model of an organism or community that the file does not name. It holds 15 reactions and 10 genes.
The model file names no subsystems; reactions are grouped by the subsystem or pathway that their identifiers have in BiGG, VMH, KEGG or MetaCyc, so a group may be only a fragment of its pathway.

- NADP + 2,3-Dihydroxy-3-methylvalerate <=> NADPH + H+ + (R)-3-Hydroxy-3-methyl-2-oxopentanoate in the cytosol. (R)-2,3-Dihydroxy-3-methylpentanoate:NADP+ oxidoreductase (isomerizing) (EC 1.1.1.86), encoded by 3924.
- Pyruvate + L-Valine <=> L-Alanine + 3-Methyl-2-oxobutanoate in the cytosol. L-Valine:pyruvate aminotransferase (EC 2.6.1.66), encoded by 2260.
- H2O + Acetyl-CoA + 3-Methyl-2-oxobutanoate => CoA + H+ + 2-Isopropylmalate in the cytosol. acetyl-CoA:3-methyl-2-oxobutanoate C-acetyltransferase (thioester-hydrolysing, carboxymethyl-forming) (EC 2.3.3.13, 4.1.3.12), encoded by 925.
- 2-Isopropylmalate <=> H2O + 2-Isopropylmaleate in the cytosol. 2-Isopropylmalate hydro-lyase (EC 4.2.1.33), encoded by (922 and 923) or 923 or 922.
- 3-Isopropylmalate <=> H2O + 2-Isopropylmaleate in the cytosol. 3-Isopropylmalate hydro-lyase (EC 4.2.1.33), encoded by (922 and 923) or 923 or 922.
- NAD + 3-Isopropylmalate <=> NADH + H+ + 2-isopropyl-3-oxosuccinate in the cytosol. 3-Isopropylmalate:NAD+ oxidoreductase (EC 1.1.1.85), encoded by 924.
- H+ + 2-isopropyl-3-oxosuccinate => CO2 + 4MOP in the cytosol. 2-Oxo-4-methyl-3-carboxypentanoate decarboxylation, no gene assigned.
- H2O + NAD + L-Isoleucine <=> NADH + NH3 + H+ + 3MOP in the cytosol. L-Isoleucine:NAD+ oxidoreductase(deaminating) (EC 1.4.1.9), encoded by 1120.
- 2,3-Dihydroxy-3-methylvalerate => H2O + 3MOP in the cytosol. (R)-2,3-Dihydroxy-3-methylpentanoate hydro-lyase (EC 4.2.1.9), encoded by 3920.
- NADH + CO2 + 2-Oxobutyrate <=> NAD + D-erythro-3-Methylmalate in the cytosol. (2R,3S)-3-methylmalate:NAD+ oxidoreductase (EC 1.1.1.85), encoded by 924.
- NADP + 2,3-Dihydroxy-isovalerate <=> NADPH + H+ + 2-Oxo-3-hydroxyisovalerate in the cytosol. (R)-2,3-Dihydroxy-3-methylbutanoate:NADP+ oxidoreductase (isomerizing) (EC 1.1.1.86), encoded by 3924.
- Pyruvate + H+ + 2-Oxobutyrate => CO2 + 2-Aceto-2-hydroxybutanoate in the cytosol. pyruvate:2-oxobutanoate acetaldehydetransferase (decarboxylating) (EC 2.2.1.6), encoded by 487 or 488.
- 2 Pyruvate + H+ => CO2 + (2S)-2-hydroxy-2-methyl-3-oxobutanoate in the cytosol. pyruvate:pyruvate acetaldehydetransferase (decarboxylating) (EC 2.2.1.6, 4.1.3.18), no gene assigned.
- H2O + Pyruvate + Acetyl-CoA => CoA + H+ + D-Citramalate in the cytosol. rxn05109 (EC 2.3.1.182), no gene assigned.
- D-Citramalate <=> H2O + Citraconate in the cytosol. (R)-2-Methylmalate hydro-lyase (EC 4.2.1.35), no gene assigned.

Genes: 925, 3924, 2260, 922, 923, 924, 1120, 3920, 487, 488